Reactions with no subsystem in Latilactobacillus curvatus (part 2 of 2)
Subsystem of Latilactobacillus_curvatus_ELA204033_testmultiplegenomes (TheMEMOLab/SalmonMicrobialGenomeAtlas_SMGA), a genome-scale metabolic model of Latilactobacillus curvatus. It holds 194 reactions and 173 genes.

102. CDP diacylglycerol synthetase n C14 0 (R_rxn08307), EC 2.7.7.41
   CTP + 1,2-ditetradecanoyl-sn-glycerol 3-phosphate -> H+ + Diphosphate + CDP-1,2-ditetradecanoylglycerol  (cytosol)
   Genes: Latilactobacillus_curvatus_ELA204033__testmultiplegenomes.RAST.CDS.1212

103. diacylglycerol kinase n C14 1 (R_rxn08296), EC 2.7.1.107
   ATP + 1,2-Diacyl-sn-glycerol (ditetradec-7-enoyl, n-C14:1) -> ADP + 1,2-ditetradec-7-enoyl-sn-glycerol 3-phosphate  (cytosol)
   Genes: Latilactobacillus_curvatus_ELA204033__testmultiplegenomes.RAST.CDS.1449

104. CDP diacylglycerol synthetase n C14 1 (R_rxn08308), EC 2.7.7.41
   CTP + 1,2-ditetradec-7-enoyl-sn-glycerol 3-phosphate -> H+ + Diphosphate + CDP-1,2-ditetradec-7-enoylglycerol  (cytosol)
   Genes: Latilactobacillus_curvatus_ELA204033__testmultiplegenomes.RAST.CDS.1212

105. diacylglycerol kinase n C16 0 (R_rxn08297), EC 2.7.1.107
   ATP + 1,2-Diacyl-sn-glycerol (dihexadecanoyl, n-C16:0) -> ADP + 1,2-dihexadecanoyl-sn-glycerol 3-phosphate  (cytosol)
   Genes: Latilactobacillus_curvatus_ELA204033__testmultiplegenomes.RAST.CDS.1449

106. CDP diacylglycerol synthetase n C16 0 (R_rxn08309), EC 2.7.7.41
   CTP + 1,2-dihexadecanoyl-sn-glycerol 3-phosphate -> H+ + Diphosphate + CDP-1,2-dihexadecanoylglycerol  (cytosol)
   Genes: Latilactobacillus_curvatus_ELA204033__testmultiplegenomes.RAST.CDS.1212

107. diacylglycerol kinase n C16 1 (R_rxn08298), EC 2.7.1.107
   ATP + 1,2-Diacyl-sn-glycerol (dihexadec-9-enoyl, n-C16:1) -> ADP + 1,2-dihexadec-9-enoyl-sn-glycerol 3-phosphate  (cytosol)
   Genes: Latilactobacillus_curvatus_ELA204033__testmultiplegenomes.RAST.CDS.1449

108. CDP diacylglycerol synthetase n C16 1 (R_rxn08310), EC 2.7.7.41
   CTP + 1,2-dihexadec-9-enoyl-sn-glycerol 3-phosphate -> H+ + Diphosphate + CDP-1,2-dihexadec-9-enoylglycerol  (cytosol)
   Genes: Latilactobacillus_curvatus_ELA204033__testmultiplegenomes.RAST.CDS.1212

109. diacylglycerol kinase n C18 0 (R_rxn08299), EC 2.7.1.107
   ATP + 1,2-Diacyl-sn-glycerol (dioctadecanoyl, n-C18:0) -> ADP + 1,2-dioctadecanoyl-sn-glycerol 3-phosphate  (cytosol)
   Genes: Latilactobacillus_curvatus_ELA204033__testmultiplegenomes.RAST.CDS.1449

110. CDP diacylglycerol synthetase n C18 0 (R_rxn08311), EC 2.7.7.41
   CTP + 1,2-dioctadecanoyl-sn-glycerol 3-phosphate -> H+ + Diphosphate + CDP-1,2-dioctadecanoylglycerol  (cytosol)
   Genes: Latilactobacillus_curvatus_ELA204033__testmultiplegenomes.RAST.CDS.1212

111. diacylglycerol kinase n C18 1 (R_rxn08300), EC 2.7.1.107
   ATP + 1,2-Diacyl-sn-glycerol (dioctadec-11-enoyl, n-C18:1) <-> ADP + 1,2-dioctadec-11-enoyl-sn-glycerol 3-phosphate  (cytosol)
   Genes: Latilactobacillus_curvatus_ELA204033__testmultiplegenomes.RAST.CDS.1449

112. CDP diacylglycerol synthetase n C18 1 (R_rxn08312), EC 2.7.7.41
   CTP + 1,2-dioctadec-11-enoyl-sn-glycerol 3-phosphate -> H+ + Diphosphate + CDP-1,2-dioctadec-11-enoylglycerol  (cytosol)
   Genes: Latilactobacillus_curvatus_ELA204033__testmultiplegenomes.RAST.CDS.1212

113. enterobactin FeIII binding spontaneous (R_rxn08502)
   Enterochelin + Iron (Fe3+) -> Fe-enterobactin  (extracellular space)
   Genes: unknown gene

114. LPS heptose kinase I LPS core synthesis (R_rxn08708)
   ATP + Heptosyl-heptosyl-kdo2-lipidA -> ADP + 4 H+ + Phospho-heptosyl-heptosyl-kdo2-lipidA  (cytosol)
   Genes: unknown gene

115. heptosyltransferase III LPS core synthesis (R_rxn08712)
   ADP-L-glycero-D-manno-heptose + Phospho-heptosyl-heptosyl-kdo2-lipidA -> ADP + Heptosyl-phospho-heptosyl-heptosyl-kdo2-lipidA  (cytosol)
   Genes: unknown gene

116. LPS heptose kinase II LPS core synthesis (R_rxn08709)
   ATP + Heptosyl-phospho-heptosyl-heptosyl-kdo2-lipidA -> ADP + H+ + Phospho-heptosyl-phospho-heptosyl-heptosyl-kdo2-lipidA  (cytosol)
   Genes: unknown gene

117. 3 deoxy D manno octulosonic acid transferase III LPS core biosynthesis (R_rxn08954)
   CMP-3-deoxy-D-manno-octulosonate + Phospho-heptosyl-phospho-heptosyl-heptosyl-kdo2-lipidA -> H+ + CMP + Kdo-phospho-heptosyl-phospho-heptosyl-heptosyl-kdo2-lipidA  (cytosol)
   Genes: unknown gene

118. rhamnosyltransferase I LPS core biosynthesis (R_rxn09225)
   4 H+ + DTDP-L-rhamnose + Kdo-phospho-heptosyl-phospho-heptosyl-heptosyl-kdo2-lipidA -> DTDP + Inner core oligosaccharide lipid A (E coli)  (cytosol)
   Genes: unknown gene

119. glucosyltransferase I LPS core synthesis (R_rxn08618)
   UDPglucose + Inner core oligosaccharide lipid A (E coli) -> 4 H+ + UDP + Glucosyl-inner core oligosaccharide lipid A  (cytosol)
   Genes: unknown gene

120. galactosyltransferase I LPS core synthesis (R_rxn08583)
   UDPglucose + Glucosyl-inner core oligosaccharide lipid A -> UDP + Galactosyl-glucosyl-inner core oligosaccharide lipid A  (cytosol)
   Genes: unknown gene

121. glucosyltransferase II LPS core synthesis (R_rxn08619)
   UDPglucose + Galactosyl-glucosyl-inner core oligosaccharide lipid A -> UDP + Glucosyl-galactosyl-glucosyl-inner core oligosaccharide lipid A  (cytosol)
   Genes: unknown gene

122. glucosyltransferase III LPS core synthesis (R_rxn08620)
   UDPglucose + Glucosyl-galactosyl-glucosyl-inner core oligosaccharide lipid A -> UDP + Glucosyl-glucosyl-galactosyl-glucosyl-inner core oligosaccharide lipid A  (cytosol)
   Genes: unknown gene

123. heptosyltransferase IV LPS core synthesis (R_rxn08713)
   ADP-L-glycero-D-manno-heptose + Glucosyl-glucosyl-galactosyl-glucosyl-inner core oligosaccharide lipid A -> ADP + Core oligosaccharide lipid A  (cytosol)
   Genes: unknown gene

124. lactate oxidation (R_rxn08792), EC 1.1.2.3
   L-Lactate + Ubiquinone-8 -> Pyruvate + Ubiquinol-8  (cytosol)
   Genes: Latilactobacillus_curvatus_ELA204033__testmultiplegenomes.RAST.CDS.1422

125. L Lactate dehydrogenase menaquinone (R_rxn08793), EC 1.1.2.3
   L-Lactate + Menaquinone 8 -> Pyruvate + Menaquinol 8  (cytosol)
   Genes: Latilactobacillus_curvatus_ELA204033__testmultiplegenomes.RAST.CDS.1422

126. Lysophospholipase L2 2 acylglycerophosphotidate n C14 1 (R_rxn08819), EC 3.1.1.5
   H2O + 2-tetradec-7-enoyl-sn-glycerol 3-phosphate -> 2 H+ + Glycerol 3-phosphate + Tetradecenoate (n-C14:1)  (cytosol)
   Genes: Latilactobacillus_curvatus_ELA204033__testmultiplegenomes.RAST.CDS.115

127. Lysophospholipase L2 2 acylglycerophosphoethanolamine n C14 1 (R_rxn08840), EC 3.1.1.5
   H2O + 2-Acyl-sn-glycero-3-phosphoethanolamine (n-C14:1) -> H+ + Sn-Glycero-3-phosphoethanolamine + Tetradecenoate (n-C14:1)  (cytosol)
   Genes: Latilactobacillus_curvatus_ELA204033__testmultiplegenomes.RAST.CDS.115

128. Lysophospholipase L2 2 acylglycerophosphoglycerol n C14 1 (R_rxn08847), EC 3.1.1.5
   H2O + 2-Acyl-sn-glycero-3-phosphoglycerol (n-C14:1) -> H+ + Tetradecenoate (n-C14:1) + Glycerophosphoglycerol  (cytosol)
   Genes: Latilactobacillus_curvatus_ELA204033__testmultiplegenomes.RAST.CDS.115

129. murein D D carboxypeptidase murein5px4p periplasm (R_rxn08890), EC 3.4.16.4
   H2O + Two disacharide linked murein units, pentapeptide crosslinked tetrapeptide (A2pm->D-ala) (middle of chain) <-> D-Alanine + Two disacharide linked murein units, tetrapeptide corsslinked tetrapeptide (A2pm->D-ala) (middle of chain)  (cytosol)
   Genes: Latilactobacillus_curvatus_ELA204033__testmultiplegenomes.RAST.CDS.583 or Latilactobacillus_curvatus_ELA204033__testmultiplegenomes.RAST.CDS.1087

130. murein D D carboxypeptidase murein5p4p periplasm (R_rxn08893), EC 3.4.16.4
   H2O + Two linked disacharide pentapeptide and tetrapeptide murein units (uncrosslinked, middle of chain) <-> D-Alanine + Two linked disacharide tetrapeptide murein units (uncrosslinked, middle of chain)  (cytosol)
   Genes: Latilactobacillus_curvatus_ELA204033__testmultiplegenomes.RAST.CDS.1087 or Latilactobacillus_curvatus_ELA204033__testmultiplegenomes.RAST.CDS.583

131. UDP N acetylmuramoyl L alanyl D gamma glutamyl meso 2 6 diaminopimelate D alanine L D carboxypeptidase (R_rxn09359)
   H2O + UDP-N-acetylmuramoyl-L-alanyl-D-gamma-glutamyl-meso-2,6-diaminopimelate-D-alanine <-> D-Alanine + UDP-N-acetylmuramoyl-L-alanyl-D-gamma-glutamyl-meso-2,6-diaminopimelate  (cytosol)
   Genes: Latilactobacillus_curvatus_ELA204033__testmultiplegenomes.RAST.CDS.812 or Latilactobacillus_curvatus_ELA204033__testmultiplegenomes.RAST.CDS.811

132. D alanine polyphosphoribitol ligase (R_rxn10191), EC 6.1.1.13
   45 ATP + 45 D-Alanine + prl45tca -> 90 H+ + 45 Diphosphate + 45 AMP + prl45tcaala  (cytosol)
   Genes: Latilactobacillus_curvatus_ELA204033__testmultiplegenomes.RAST.CDS.478 and Latilactobacillus_curvatus_ELA204033__testmultiplegenomes.RAST.CDS.476 and Latilactobacillus_curvatus_ELA204033__testmultiplegenomes.RAST.CDS.477 and Latilactobacillus_curvatus_ELA204033__testmultiplegenomes.RAST.CDS.475

133. palmitoyl lipoteichoic acid synthesis n24 unlinked D alanine substituted (R_rxn10316)
   24 ATP + 24 D-Alanine + palmtca1 -> 48 H+ + 24 Diphosphate + 24 AMP + palmtcaala_D  (cytosol)
   Genes: Latilactobacillus_curvatus_ELA204033__testmultiplegenomes.RAST.CDS.478

134. myristoyl lipoteichoic acid synthesis n24 unlinked D alanine substituted (R_rxn10317)
   24 ATP + 24 D-Alanine + myrstca1 -> 50 H+ + 24 Diphosphate + 24 AMP + myrstcaala_D  (cytosol)
   Genes: Latilactobacillus_curvatus_ELA204033__testmultiplegenomes.RAST.CDS.478

135. stearoyl lipoteichoic acid synthesis n24 unlinked D alanine substituted (R_rxn10318)
   24 ATP + 24 D-Alanine + sttca1 -> 48 H+ + 24 Diphosphate + 24 AMP + sttcaala_D  (cytosol)
   Genes: Latilactobacillus_curvatus_ELA204033__testmultiplegenomes.RAST.CDS.478

136. isoheptadecanoyl lipoteichoic acid synthesis n24 unlinked D alanine substituted (R_rxn10319)
   24 ATP + 24 D-Alanine + i17tca1 -> 48 H+ + 24 Diphosphate + 24 AMP + i17tcaala_D  (cytosol)
   Genes: Latilactobacillus_curvatus_ELA204033__testmultiplegenomes.RAST.CDS.478

137. anteisoheptadecanoyl lipoteichoic acid synthesis n24 unlinked D alanine substituted (R_rxn10320)
   24 ATP + 24 D-Alanine + ai17tca1 -> 48 H+ + 24 Diphosphate + 24 AMP + ai17tcaala_D  (cytosol)
   Genes: Latilactobacillus_curvatus_ELA204033__testmultiplegenomes.RAST.CDS.478

138. isotetradecanoyl lipoteichoic acid synthesis n24 unlinked D alanine substituted (R_rxn10321)
   24 ATP + 24 D-Alanine + i14tca1 -> 48 H+ + 24 Diphosphate + 24 AMP + i14tcaala_D  (cytosol)
   Genes: Latilactobacillus_curvatus_ELA204033__testmultiplegenomes.RAST.CDS.478

139. isopentadecanoyl lipoteichoic acid synthesis n24 unlinked D alanine substituted (R_rxn10322)
   24 ATP + 24 D-Alanine + i15tca1 -> 48 H+ + 24 Diphosphate + 24 AMP + i15tcaala_D  (cytosol)
   Genes: Latilactobacillus_curvatus_ELA204033__testmultiplegenomes.RAST.CDS.478

140. anteisopentadecanoyl lipoteichoic acid synthesis n24 unlinked D alanine substituted (R_rxn10323)
   24 ATP + 24 D-Alanine + ai15tca1 -> 47 H+ + 24 Diphosphate + 24 AMP + ai15tcaala_D  (cytosol)
   Genes: Latilactobacillus_curvatus_ELA204033__testmultiplegenomes.RAST.CDS.478

141. isohexadecanoyl lipoteichoic acid synthesis n24 unlinked D alanine substituted (R_rxn10324)
   24 ATP + 24 D-Alanine + i16tca1 -> 48 H+ + 24 Diphosphate + 24 AMP + i16tcaala_D  (cytosol)
   Genes: Latilactobacillus_curvatus_ELA204033__testmultiplegenomes.RAST.CDS.478

142. murein D D endopeptidase murein4px4px4p periplasm (R_rxn08898)
   H2O + Three disacharide linked murein units (tetrapeptide crosslinked tetrapeptide (A2pm->D-ala) & tetrapeptide corsslinked tetrapeptide (A2pm->D-ala)) (middle of chain) <-> Three disacharide linked murein units (tetrapeptide crosslinked tetrapeptide (A2pm->D-ala), one uncrosslinked tetrapaptide) (middle of chain)  (cytosol)
   Genes: Latilactobacillus_curvatus_ELA204033__testmultiplegenomes.RAST.CDS.583 or Latilactobacillus_curvatus_ELA204033__testmultiplegenomes.RAST.CDS.1087

143. NADH dehydrogenase menaquinone 8 0 protons (R_rxn08971), EC 1.6.5.3
   H+ + NADH + Menaquinone 8 -> NAD+ + Menaquinol 8  (cytosol)
   Genes: Latilactobacillus_curvatus_ELA204033__testmultiplegenomes.RAST.CDS.1696 or Latilactobacillus_curvatus_ELA204033__testmultiplegenomes.RAST.CDS.1127

144. quinone reductase (R_rxn08976), EC 1.6.5.2, 1.6.5.3
   H+ + NADH + 2-Demethylmenaquinone 8 -> NAD+ + 2-Demethylmenaquinol 8  (cytosol)
   Genes: Latilactobacillus_curvatus_ELA204033__testmultiplegenomes.RAST.CDS.1127 or Latilactobacillus_curvatus_ELA204033__testmultiplegenomes.RAST.CDS.1696

145. 5 nucleotidase dIMP periplasm (R_rxn09010), EC 3.1.3.5
   H2O + DIMP C10H12N4O7P -> Phosphate + Deoxyinosine  (cytosol)
   Genes: Latilactobacillus_curvatus_ELA204033__testmultiplegenomes.RAST.CDS.352

146. Guanylate kinase (R_rxn09562)
   H+ + GMP + DATP <-> GDP + DADP  (cytosol)
   Genes: Latilactobacillus_curvatus_ELA204033__testmultiplegenomes.RAST.CDS.1787 or Latilactobacillus_curvatus_ELA204033__testmultiplegenomes.RAST.CDS.1495

147. 6 phospho beta glucosidase (R_rxn09992)
   H2O + salc6p -> D-Glucose 6-phosphate + 2 Hydroxymethyl phenol  (cytosol)
   Genes: Latilactobacillus_curvatus_ELA204033__testmultiplegenomes.RAST.CDS.1772 or Latilactobacillus_curvatus_ELA204033__testmultiplegenomes.RAST.CDS.1686 or Latilactobacillus_curvatus_ELA204033__testmultiplegenomes.RAST.CDS.1688 or Latilactobacillus_curvatus_ELA204033__testmultiplegenomes.RAST.CDS.753 or Latilactobacillus_curvatus_ELA204033__testmultiplegenomes.RAST.CDS.1236 or Latilactobacillus_curvatus_ELA204033__testmultiplegenomes.RAST.CDS.1694 or Latilactobacillus_curvatus_ELA204033__testmultiplegenomes.RAST.CDS.1693 or Latilactobacillus_curvatus_ELA204033__testmultiplegenomes.RAST.CDS.1687

148. NAD kinase dTTP (R_rxn10060), EC 2.7.1.23
   NAD+ + DTTP -> H+ + NADP+ + DTDP  (cytosol)
   Genes: Latilactobacillus_curvatus_ELA204033__testmultiplegenomes.RAST.CDS.98

149. isoheptadecanoyl Diacylglycerol kinase (R_rxn10253), EC 2.7.1.107
   ATP + 12dihdglyc <-> ADP + pai17  (cytosol)
   Genes: Latilactobacillus_curvatus_ELA204033__testmultiplegenomes.RAST.CDS.1449

150. isoheptadecanoyl phosphatidate cytidylyltransferase (R_rxn10220), EC 2.7.7.41
   CTP + pai17 -> H+ + Diphosphate + cdpdihpdecg  (cytosol)
   Genes: Latilactobacillus_curvatus_ELA204033__testmultiplegenomes.RAST.CDS.1212

151. anteisoheptadecanoyl Diacylglycerol kinase (R_rxn10254), EC 2.7.1.107
   ATP + 12daihdglyc <-> ADP + paai17  (cytosol)
   Genes: Latilactobacillus_curvatus_ELA204033__testmultiplegenomes.RAST.CDS.1449

152. anteisoheptadecanoyl phosphatidate cytidylyltransferase (R_rxn10221), EC 2.7.7.41
   CTP + paai17 -> H+ + Diphosphate + cdpdaihpdecg  (cytosol)
   Genes: Latilactobacillus_curvatus_ELA204033__testmultiplegenomes.RAST.CDS.1212

153. isotetradecanoyl Diacylglycerol kinase (R_rxn10255), EC 2.7.1.107
   ATP + 12ditdglyc <-> ADP + pai14  (cytosol)
   Genes: Latilactobacillus_curvatus_ELA204033__testmultiplegenomes.RAST.CDS.1449

154. isotetradecanoyl phosphatidate cytidylyltransferase (R_rxn10222), EC 2.7.7.41
   CTP + pai14 -> H+ + Diphosphate + cdpditdecg  (cytosol)
   Genes: Latilactobacillus_curvatus_ELA204033__testmultiplegenomes.RAST.CDS.1212

155. isopentadecanoyl Diacylglycerol kinase (R_rxn10256), EC 2.7.1.107
   ATP + 12dipdglyc <-> ADP + pai15  (cytosol)
   Genes: Latilactobacillus_curvatus_ELA204033__testmultiplegenomes.RAST.CDS.1449

156. isopentadecanoyl phosphatidate cytidylyltransferase (R_rxn10223), EC 2.7.7.41
   CTP + pai15 -> H+ + Diphosphate + cdpdipdecg  (cytosol)
   Genes: Latilactobacillus_curvatus_ELA204033__testmultiplegenomes.RAST.CDS.1212

157. anteisopentadecanoyl Diacylglycerol kinase (R_rxn10257), EC 2.7.1.107
   ATP + 12daipdglyc <-> ADP + paai15  (cytosol)
   Genes: Latilactobacillus_curvatus_ELA204033__testmultiplegenomes.RAST.CDS.1449

158. anteisopentadecanoyl phosphatidate cytidylyltransferase (R_rxn10224), EC 2.7.7.41
   CTP + paai15 -> H+ + Diphosphate + cdpdaipdecg  (cytosol)
   Genes: Latilactobacillus_curvatus_ELA204033__testmultiplegenomes.RAST.CDS.1212

159. isohexadecanoyl Diacylglycerol kinase (R_rxn10258), EC 2.7.1.107
   ATP + 12dixdglyc -> ADP + pai16  (cytosol)
   Genes: Latilactobacillus_curvatus_ELA204033__testmultiplegenomes.RAST.CDS.1449

160. isohexadecanoyl phosphatidate cytidylyltransferase (R_rxn10225), EC 2.7.7.41
   CTP + pai16 -> H+ + Diphosphate + cdpdihdecg  (cytosol)
   Genes: Latilactobacillus_curvatus_ELA204033__testmultiplegenomes.RAST.CDS.1212

161. palmitoyl lipoteichoic acid synthesis n24 linked N acetylglucosamine substituted (R_rxn10307), EC 2.7.8.-
   24 UDP-N-acetyl-D-glucosamine + palmtca1 <-> 24 UDP + palmtcaacgam  (cytosol)
   Genes: Latilactobacillus_curvatus_ELA204033__testmultiplegenomes.RAST.CDS.381

162. myristoyl lipoteichoic acid synthesis n24 linked N acetylglucosamine substituted (R_rxn10308), EC 2.7.8.-
   24 UDP-N-acetyl-D-glucosamine + myrstca1 <-> 24 UDP + myrstcaacgam  (cytosol)
   Genes: Latilactobacillus_curvatus_ELA204033__testmultiplegenomes.RAST.CDS.381

163. stearoyl lipoteichoic acid synthesis n24 linked N acetylglucosamine substituted (R_rxn10309), EC 2.7.8.-
   24 UDP-N-acetyl-D-glucosamine + sttca1 <-> 24 UDP + sttcaacgam  (cytosol)
   Genes: Latilactobacillus_curvatus_ELA204033__testmultiplegenomes.RAST.CDS.381

164. isotetradecanoyl lipoteichoic acid synthesis n24 linked N acetylglucosamine substituted (R_rxn10312), EC 2.7.8.-
   24 UDP-N-acetyl-D-glucosamine + i14tca1 <-> 24 UDP + i14tcaacgam  (cytosol)
   Genes: Latilactobacillus_curvatus_ELA204033__testmultiplegenomes.RAST.CDS.381

165. isopentadecanoyl lipoteichoic acid synthesis n24 linked N acetylglucosamine substituted (R_rxn10313), EC 2.7.8.-
   24 UDP-N-acetyl-D-glucosamine + i15tca1 <-> 24 UDP + i15tcaacgam  (cytosol)
   Genes: Latilactobacillus_curvatus_ELA204033__testmultiplegenomes.RAST.CDS.381

166. anteisopentadecanoyl lipoteichoic acid synthesis n24 linked N acetylglucosamine substituted (R_rxn10314), EC 2.7.8.-
   24 UDP-N-acetyl-D-glucosamine + ai15tca1 <-> 24 UDP + ai15tcaacgam  (cytosol)
   Genes: Latilactobacillus_curvatus_ELA204033__testmultiplegenomes.RAST.CDS.381

167. isohexadecanoyl lipoteichoic acid synthesis n24 linked N acetylglucosamine substituted (R_rxn10315), EC 2.7.8.-
   24 UDP-N-acetyl-D-glucosamine + i16tca1 <-> 24 UDP + i16tcaacgam  (cytosol)
   Genes: Latilactobacillus_curvatus_ELA204033__testmultiplegenomes.RAST.CDS.381

168. 2 octaprenylphenol hydroxylase (R_rxn12225)
   O2 + 2 2-Octaprenylphenol -> 2 2-Octaprenyl-6-hydroxyphenol  (cytosol)
   Genes: unknown gene

169. RXN0 6975c (R_rxn12633), EC 3.4.13.18
   H2O + alaasp <-> L-Aspartate + L-Alanine  (cytosol)
   Genes: Latilactobacillus_curvatus_ELA204033__testmultiplegenomes.RAST.CDS.1576

170. methionyl aminopeptidase (R_rxn12636)
   H2O + H+ + metala <-> L-Methionine + L-Alanine  (cytosol)
   Genes: Latilactobacillus_curvatus_ELA204033__testmultiplegenomes.RAST.CDS.1576

171. RXN0 6976c (R_rxn12639), EC 3.4.13.18
   H2O + alagln <-> L-Glutamine + L-Alanine  (cytosol)
   Genes: Latilactobacillus_curvatus_ELA204033__testmultiplegenomes.RAST.CDS.1576

172. methionyl aminopeptidase (R_rxn12640)
   H2O + alaglu <-> L-Glutamate + L-Alanine  (cytosol)
   Genes: Latilactobacillus_curvatus_ELA204033__testmultiplegenomes.RAST.CDS.1576

173. RXN0 6977c (R_rxn12641), EC 3.4.13.18
   H2O + L-alanylglycine <-> L-Alanine + Glycine  (cytosol)
   Genes: Latilactobacillus_curvatus_ELA204033__testmultiplegenomes.RAST.CDS.1576

174. RXN0 6978c (R_rxn12642), EC 3.4.13.18
   H2O + L alaninylhistidine <-> L-Alanine + L-Histidine  (cytosol)
   Genes: Latilactobacillus_curvatus_ELA204033__testmultiplegenomes.RAST.CDS.1576

175. methionyl aminopeptidase (R_rxn12644)
   H2O + L alaninylthreonine <-> L-Alanine + L-Threonine  (cytosol)
   Genes: Latilactobacillus_curvatus_ELA204033__testmultiplegenomes.RAST.CDS.1576

176. methionyl aminopeptidase (R_rxn12634)
   H2O + L glycinylglutamate <-> L-Glutamate + Glycine  (cytosol)
   Genes: Latilactobacillus_curvatus_ELA204033__testmultiplegenomes.RAST.CDS.1576

177. 10 Formyltetrahydrofolate L glutamate ligase ADP forming (R_rxn01210), EC 6.3.2.12, 6.3.2.17
   ATP + L-Glutamate + 10-Formyltetrahydrofolate -> ADP + Phosphate + H+ + 10-Formyltetrahydrofolyl L-glutamate  (cytosol)
   Genes: Latilactobacillus_curvatus_ELA204033__testmultiplegenomes.RAST.CDS.1475 and Latilactobacillus_curvatus_ELA204033__testmultiplegenomes.RAST.CDS.1475

178. RXN0 6974c (R_rxn12635), EC 3.4.13.18
   H2O + L Glycinylmethionine <-> L-Methionine + Glycine  (cytosol)
   Genes: Latilactobacillus_curvatus_ELA204033__testmultiplegenomes.RAST.CDS.1576

179. RXN0 6987c (R_rxn12637), EC 3.4.13.18
   H2O + glyasp <-> L-Aspartate + Glycine  (cytosol)
   Genes: Latilactobacillus_curvatus_ELA204033__testmultiplegenomes.RAST.CDS.1576

180. methionyl aminopeptidase (R_rxn12645)
   H2O + glyasn <-> L-Asparagine + Glycine  (cytosol)
   Genes: Latilactobacillus_curvatus_ELA204033__testmultiplegenomes.RAST.CDS.1576

181. RXN0 6983c (R_rxn12646), EC 3.4.13.18
   H2O + L glycinylglutamine <-> L-Glutamine + Glycine  (cytosol)
   Genes: Latilactobacillus_curvatus_ELA204033__testmultiplegenomes.RAST.CDS.1576

182. Gly Cys aminopeptidase (R_rxn12844), EC 3.4.11.2
   H2O + glycys <-> Glycine + L-Cysteine  (cytosol)
   Genes: Latilactobacillus_curvatus_ELA204033__testmultiplegenomes.RAST.CDS.1576

183. Gly Leu aminopeptidase (R_rxn12845), EC 3.4.11.2
   H2O + Glycylleucine <-> Glycine + L-Leucine  (cytosol)
   Genes: Latilactobacillus_curvatus_ELA204033__testmultiplegenomes.RAST.CDS.1576

184. Gly Phe aminopeptidase (R_rxn12846), EC 3.4.11.2
   H2O + Glycylphenylalanine <-> Glycine + L-Phenylalanine  (cytosol)
   Genes: Latilactobacillus_curvatus_ELA204033__testmultiplegenomes.RAST.CDS.1576

185. Gly Try aminopeptidase (R_rxn12847), EC 3.4.11.2
   H2O + glytyr <-> Glycine + L-Tyrosine  (cytosol)
   Genes: Latilactobacillus_curvatus_ELA204033__testmultiplegenomes.RAST.CDS.1576

186. methionyl aminopeptidase (R_rxn12638)
   H2O + Glycylproline -> Glycine + L-Proline  (cytosol)
   Genes: Latilactobacillus_curvatus_ELA204033__testmultiplegenomes.RAST.CDS.1576

187. RXN0 6979c (R_rxn12643), EC 3.4.13.18
   H2O + L alaninylleucine -> L-Alanine + L-Leucine  (cytosol)
   Genes: Latilactobacillus_curvatus_ELA204033__testmultiplegenomes.RAST.CDS.1576

188. Hypothetical enzyme (R_rxn13149)
   2 O2 + 2 CO2 + 2 CoA + Pimeloyl-CoA -> 2 H2O + 2 H+ + 3 Malonyl CoA  (cytosol)
   Genes: unknown gene

189. Protein biosynthesis (R_rxn13782)
   -> proteinsynth  (cytosol)
   Genes: (Latilactobacillus_curvatus_ELA204033__testmultiplegenomes.RAST.CDS.790 and Latilactobacillus_curvatus_ELA204033__testmultiplegenomes.RAST.CDS.785 and Latilactobacillus_curvatus_ELA204033__testmultiplegenomes.RAST.CDS.777 and Latilactobacillus_curvatus_ELA204033__testmultiplegenomes.RAST.CDS.859 and Latilactobacillus_curvatus_ELA204033__testmultiplegenomes.RAST.CDS.1103 and Latilactobacillus_curvatus_ELA204033__testmultiplegenomes.RAST.CDS.858 and Latilactobacillus_curvatus_ELA204033__testmultiplegenomes.RAST.CDS.782 and Latilactobacillus_curvatus_ELA204033__testmultiplegenomes.RAST.CDS.763 and Latilactobacillus_curvatus_ELA204033__testmultiplegenomes.RAST.CDS.757 and Latilactobacillus_curvatus_ELA204033__testmultiplegenomes.RAST.CDS.1250 and Latilactobacillus_curvatus_ELA204033__testmultiplegenomes.RAST.CDS.783 and Latilactobacillus_curvatus_ELA204033__testmultiplegenomes.RAST.CDS.952 and Latilactobacillus_curvatus_ELA204033__testmultiplegenomes.RAST.CDS.1506 and Latilactobacillus_curvatus_ELA204033__testmultiplegenomes.RAST.CDS.789 and Latilactobacillus_curvatus_ELA204033__testmultiplegenomes.RAST.CDS.142 and Latilactobacillus_curvatus_ELA204033__testmultiplegenomes.RAST.CDS.945 and (Latilactobacillus_curvatus_ELA204033__testmultiplegenomes.RAST.CDS.162 or Latilactobacillus_curvatus_ELA204033__testmultiplegenomes.RAST.CDS.700) and Latilactobacillus_curvatus_ELA204033__testmultiplegenomes.RAST.CDS.141 and Latilactobacillus_curvatus_ELA204033__testmultiplegenomes.RAST.CDS.794 and Latilactobacillus_curvatus_ELA204033__testmultiplegenomes.RAST.CDS.1402 and Latilactobacillus_curvatus_ELA204033__testmultiplegenomes.RAST.CDS.1672 and Latilactobacillus_curvatus_ELA204033__testmultiplegenomes.RAST.CDS.1071 and Latilactobacillus_curvatus_ELA204033__testmultiplegenomes.RAST.CDS.767 and Latilactobacillus_curvatus_ELA204033__testmultiplegenomes.RAST.CDS.1077 and Latilactobacillus_curvatus_ELA204033__testmultiplegenomes.RAST.CDS.1499 and (Latilactobacillus_curvatus_ELA204033__testmultiplegenomes.RAST.CDS.1300 or Latilactobacillus_curvatus_ELA204033__testmultiplegenomes.RAST.CDS.644) and Latilactobacillus_curvatus_ELA204033__testmultiplegenomes.RAST.CDS.1252 and Latilactobacillus_curvatus_ELA204033__testmultiplegenomes.RAST.CDS.780 and Latilactobacillus_curvatus_ELA204033__testmultiplegenomes.RAST.CDS.489 and Latilactobacillus_curvatus_ELA204033__testmultiplegenomes.RAST.CDS.954 and Latilactobacillus_curvatus_ELA204033__testmultiplegenomes.RAST.CDS.779 and Latilactobacillus_curvatus_ELA204033__testmultiplegenomes.RAST.CDS.775 and Latilactobacillus_curvatus_ELA204033__testmultiplegenomes.RAST.CDS.1532 and Latilactobacillus_curvatus_ELA204033__testmultiplegenomes.RAST.CDS.1768 and Latilactobacillus_curvatus_ELA204033__testmultiplegenomes.RAST.CDS.302 and Latilactobacillus_curvatus_ELA204033__testmultiplegenomes.RAST.CDS.598 and Latilactobacillus_curvatus_ELA204033__testmultiplegenomes.RAST.CDS.756 and Latilactobacillus_curvatus_ELA204033__testmultiplegenomes.RAST.CDS.430 and Latilactobacillus_curvatus_ELA204033__testmultiplegenomes.RAST.CDS.776 and Latilactobacillus_curvatus_ELA204033__testmultiplegenomes.RAST.CDS.639 and Latilactobacillus_curvatus_ELA204033__testmultiplegenomes.RAST.CDS.771 and Latilactobacillus_curvatus_ELA204033__testmultiplegenomes.RAST.CDS.106 and Latilactobacillus_curvatus_ELA204033__testmultiplegenomes.RAST.CDS.786 and Latilactobacillus_curvatus_ELA204033__testmultiplegenomes.RAST.CDS.1482 and Latilactobacillus_curvatus_ELA204033__testmultiplegenomes.RAST.CDS.956 and Latilactobacillus_curvatus_ELA204033__testmultiplegenomes.RAST.CDS.1877 and Latilactobacillus_curvatus_ELA204033__testmultiplegenomes.RAST.CDS.788 and Latilactobacillus_curvatus_ELA204033__testmultiplegenomes.RAST.CDS.161 and Latilactobacillus_curvatus_ELA204033__testmultiplegenomes.RAST.CDS.610 and Latilactobacillus_curvatus_ELA204033__testmultiplegenomes.RAST.CDS.1520 and Latilactobacillus_curvatus_ELA204033__testmultiplegenomes.RAST.CDS.787 and Latilactobacillus_curvatus_ELA204033__testmultiplegenomes.RAST.CDS.774 and Latilactobacillus_curvatus_ELA204033__testmultiplegenomes.RAST.CDS.633 and Latilactobacillus_curvatus_ELA204033__testmultiplegenomes.RAST.CDS.119 and Latilactobacillus_curvatus_ELA204033__testmultiplegenomes.RAST.CDS.1480 and Latilactobacillus_curvatus_ELA204033__testmultiplegenomes.RAST.CDS.1453 and Latilactobacillus_curvatus_ELA204033__testmultiplegenomes.RAST.CDS.773 and Latilactobacillus_curvatus_ELA204033__testmultiplegenomes.RAST.CDS.1251 and Latilactobacillus_curvatus_ELA204033__testmultiplegenomes.RAST.CDS.795 and Latilactobacillus_curvatus_ELA204033__testmultiplegenomes.RAST.CDS.1434 and Latilactobacillus_curvatus_ELA204033__testmultiplegenomes.RAST.CDS.464 and Latilactobacillus_curvatus_ELA204033__testmultiplegenomes.RAST.CDS.778 and Latilactobacillus_curvatus_ELA204033__testmultiplegenomes.RAST.CDS.1676 and Latilactobacillus_curvatus_ELA204033__testmultiplegenomes.RAST.CDS.1461 and Latilactobacillus_curvatus_ELA204033__testmultiplegenomes.RAST.CDS.772 and Latilactobacillus_curvatus_ELA204033__testmultiplegenomes.RAST.CDS.138 and Latilactobacillus_curvatus_ELA204033__testmultiplegenomes.RAST.CDS.784 and Latilactobacillus_curvatus_ELA204033__testmultiplegenomes.RAST.CDS.1219 and Latilactobacillus_curvatus_ELA204033__testmultiplegenomes.RAST.CDS.781 and Latilactobacillus_curvatus_ELA204033__testmultiplegenomes.RAST.CDS.1446 and Latilactobacillus_curvatus_ELA204033__testmultiplegenomes.RAST.CDS.1445 and Latilactobacillus_curvatus_ELA204033__testmultiplegenomes.RAST.CDS.766 and Latilactobacillus_curvatus_ELA204033__testmultiplegenomes.RAST.CDS.1477 and Latilactobacillus_curvatus_ELA204033__testmultiplegenomes.RAST.CDS.765) or Latilactobacillus_curvatus_ELA204033__testmultiplegenomes.RAST.CDS.1429 or Latilactobacillus_curvatus_ELA204033__testmultiplegenomes.RAST.CDS.640 or Latilactobacillus_curvatus_ELA204033__testmultiplegenomes.RAST.CDS.632

190. DNA replication (R_rxn13783)
   -> dnarep  (cytosol)
   Genes: Latilactobacillus_curvatus_ELA204033__testmultiplegenomes.RAST.CDS.1209 or (Latilactobacillus_curvatus_ELA204033__testmultiplegenomes.RAST.CDS.278 and Latilactobacillus_curvatus_ELA204033__testmultiplegenomes.RAST.CDS.951 and Latilactobacillus_curvatus_ELA204033__testmultiplegenomes.RAST.CDS.289 and Latilactobacillus_curvatus_ELA204033__testmultiplegenomes.RAST.CDS.1498 and Latilactobacillus_curvatus_ELA204033__testmultiplegenomes.RAST.CDS.621 and Latilactobacillus_curvatus_ELA204033__testmultiplegenomes.RAST.CDS.627 and Latilactobacillus_curvatus_ELA204033__testmultiplegenomes.RAST.CDS.137 and Latilactobacillus_curvatus_ELA204033__testmultiplegenomes.RAST.CDS.950 and Latilactobacillus_curvatus_ELA204033__testmultiplegenomes.RAST.CDS.947 and Latilactobacillus_curvatus_ELA204033__testmultiplegenomes.RAST.CDS.1665 and Latilactobacillus_curvatus_ELA204033__testmultiplegenomes.RAST.CDS.946 and Latilactobacillus_curvatus_ELA204033__testmultiplegenomes.RAST.CDS.297 and Latilactobacillus_curvatus_ELA204033__testmultiplegenomes.RAST.CDS.288 and Latilactobacillus_curvatus_ELA204033__testmultiplegenomes.RAST.CDS.857 and Latilactobacillus_curvatus_ELA204033__testmultiplegenomes.RAST.CDS.255 and Latilactobacillus_curvatus_ELA204033__testmultiplegenomes.RAST.CDS.953) or Latilactobacillus_curvatus_ELA204033__testmultiplegenomes.RAST.CDS.1443

191. RNA transcription (R_rxn13784)
   -> rnatrans  (cytosol)
   Genes: (Latilactobacillus_curvatus_ELA204033__testmultiplegenomes.RAST.CDS.568 or Latilactobacillus_curvatus_ELA204033__testmultiplegenomes.RAST.CDS.797 or Latilactobacillus_curvatus_ELA204033__testmultiplegenomes.RAST.CDS.1844 or Latilactobacillus_curvatus_ELA204033__testmultiplegenomes.RAST.CDS.798) and Latilactobacillus_curvatus_ELA204033__testmultiplegenomes.RAST.CDS.764 and Latilactobacillus_curvatus_ELA204033__testmultiplegenomes.RAST.CDS.1664 and Latilactobacillus_curvatus_ELA204033__testmultiplegenomes.RAST.CDS.944 and (Latilactobacillus_curvatus_ELA204033__testmultiplegenomes.RAST.CDS.1865 or Latilactobacillus_curvatus_ELA204033__testmultiplegenomes.RAST.CDS.1442) and Latilactobacillus_curvatus_ELA204033__testmultiplegenomes.RAST.CDS.1031 and (Latilactobacillus_curvatus_ELA204033__testmultiplegenomes.RAST.CDS.568 or Latilactobacillus_curvatus_ELA204033__testmultiplegenomes.RAST.CDS.798 or Latilactobacillus_curvatus_ELA204033__testmultiplegenomes.RAST.CDS.1844 or Latilactobacillus_curvatus_ELA204033__testmultiplegenomes.RAST.CDS.797) and Latilactobacillus_curvatus_ELA204033__testmultiplegenomes.RAST.CDS.1030 and Latilactobacillus_curvatus_ELA204033__testmultiplegenomes.RAST.CDS.1196

192. RXN 13329c (R_rxn23589)
   Ammonium + Glyoxylate -> H2O + imogly  (cytosol)
   Genes: unknown gene

193. R_rxn42230, EC 2.5.1.17
   2 ATP + Reduced-Flavoproteins + 2 Cbi(II) <-> 3 H+ + 2 Inorganic triphosphate + 2 Adenosyl cobinamide + Oxidized-Flavoproteins  (cytosol)
   Genes: Latilactobacillus_curvatus_ELA204033__testmultiplegenomes.RAST.CDS.504

194. adenylate kinase Inorganic triphosphate (R_rxn10052)
   AMP + Inorganic triphosphate <-> ADP + Diphosphate  (cytosol)
   Genes: Latilactobacillus_curvatus_ELA204033__testmultiplegenomes.RAST.CDS.769